# Metabolic pathways - Mycobacterium sp. MS1601 (part 4 of 7)
KEGG pathway myw01100
Organism: Mycobacterium sp. MS1601 (Prokaryotes > Bacteria > Actinomycetota > Mycobacterium)
Derived from the reference map by orthology, which does not show that the pathway is active here.
Only part of this genome's gene assignments is listed here.

F420 biosynthesis, archaea (module M00378, partly present):
5) Coenzyme F420-0 <=> Coenzyme F420-1. Coenzyme F420-0 + GTP + L-Glutamate <=> Coenzyme F420-1 + GDP + Orthophosphate (R09399, EC 6.3.2.31). Catalysed by dehydro coenzyme F420 reductase / coenzyme F420-0:L-glutamate ligase / coenzyme F420-1:gamma-L-glutamate ligase: BVC93_02295.
6) Coenzyme F420-1 <=> Coenzyme F420. Coenzyme F420-1 + GTP + L-Glutamate <=> Coenzyme F420 + GDP + Orthophosphate (R09400, EC 6.3.2.34). Catalysed by dehydro coenzyme F420 reductase / coenzyme F420-0:L-glutamate ligase / coenzyme F420-1:gamma-L-glutamate ligase: BVC93_02295.

Arginine biosynthesis, glutamate => acetylcitrulline => arginine (module M00845, partly present):
1) L-Glutamate <=> N-Acetyl-L-glutamate. Acetyl-CoA + L-Glutamate <=> CoA + N-Acetyl-L-glutamate (R00259, EC 2.3.1.1). Catalysed by amino-acid N-acetyltransferase: BVC93_29840; glutamate N-acetyltransferase / amino-acid N-acetyltransferase: BVC93_25195; N-acetylglutamate synthase: BVC93_06040.
2) N-Acetyl-L-glutamate <=> N-Acetyl-L-glutamate 5-phosphate. ATP + N-Acetyl-L-glutamate <=> ADP + N-Acetyl-L-glutamate 5-phosphate (R02649, EC 2.7.2.8). Catalysed by acetylglutamate kinase: BVC93_25200.
3) N-Acetyl-L-glutamate 5-phosphate <=> N-Acetyl-L-glutamate 5-semialdehyde. N-Acetyl-L-glutamate 5-semialdehyde + Orthophosphate + NADP+ <=> N-Acetyl-L-glutamate 5-phosphate + NADPH + H+ (R03443, EC 1.2.1.38). Catalysed by N-acetyl-gamma-glutamyl-phosphate reductase: BVC93_25190.
4) N-Acetyl-L-glutamate 5-semialdehyde <=> N-Acetylornithine. Reaction R02283.
5) N-Acetylornithine + Carbamoyl phosphate <=> N-Acetyl-L-citrulline. Reaction R07245.
6) N-Acetyl-L-citrulline <=> L-Citrulline. N-Acetyl-L-citrulline + H2O <=> Acetate + L-Citrulline (R09107, EC 3.5.1.16). Catalysed by acetylornithine deacetylase: BVC93_04900.
7) L-Citrulline + L-Aspartate <=> N-(L-Arginino)succinate. Reaction R01954 (BVC93_25220), as in step 2 of module M00844.
8) N-(L-Arginino)succinate <=> L-Arginine + Fumarate. Reaction R01086 (BVC93_25225), as in step 3 of module M00844.

Ornithine biosynthesis, glutamate => ornithine (module M00028, partly present):
1) L-Glutamate <=> N-Acetyl-L-glutamate. Reaction R00259 (BVC93_29840, BVC93_25195, BVC93_06040), as in step 1 of module M00845.
2) N-Acetyl-L-glutamate <=> N-Acetyl-L-glutamate 5-phosphate. Reaction R02649 (BVC93_25200), as in step 2 of module M00845.
3) N-Acetyl-L-glutamate 5-phosphate <=> N-Acetyl-L-glutamate 5-semialdehyde. Reaction R03443 (BVC93_25190), as in step 3 of module M00845.
4) N-Acetyl-L-glutamate 5-semialdehyde <=> N-Acetylornithine. Reaction R02283.
5) N-Acetylornithine <=> L-Ornithine. N-Acetylornithine + H2O <=> Acetate + L-Ornithine (R00669, EC 3.5.1.16). Catalysed by acetylornithine deacetylase: BVC93_04900. Alternatively: N-Acetylornithine + L-Glutamate <=> L-Ornithine + N-Acetyl-L-glutamate (R02282, EC 2.3.1.35). Catalysed by glutamate N-acetyltransferase / amino-acid N-acetyltransferase: BVC93_25195.

Ornithine-ammonia cycle (module M00978, partly present):
1) Ammonia <=> L-Glutamine. ATP + L-Glutamate + Ammonia <=> ADP + Orthophosphate + L-Glutamine (R00253, EC 6.3.1.2). Catalysed by glutamine synthetase: BVC93_03965, BVC93_14015, BVC93_20745, BVC93_20895, BVC93_22265, BVC93_22270, BVC93_22965, BVC93_22995, BVC93_26655, BVC93_27290, BVC93_30185.
2) L-Glutamine <=> Carbamoyl phosphate. 2 ATP + L-Glutamine + HCO3- + H2O <=> 2 ADP + Orthophosphate + L-Glutamate + Carbamoyl phosphate (R00575, EC 6.3.5.5). Catalysed by carbamoyl-phosphate synthase large subunit: carB (BVC93_28760); carbamoyl-phosphate synthase small subunit: BVC93_28765.
3) Carbamoyl phosphate <=> L-Citrulline. Reaction R01398 (BVC93_25210), as in step 1 of module M00844.
4) L-Citrulline <=> N-(L-Arginino)succinate. Reaction R01954 (BVC93_25220), as in step 2 of module M00844.
5) N-(L-Arginino)succinate <=> L-Arginine. Reaction R01086 (BVC93_25225), as in step 3 of module M00844.
6) L-Arginine <=> CO2 + Ammonia. Reaction R13308.

Mycolic acid biosynthesis, meromycolic acid + alpha-carboxyacyl-CoA + trehalose => TMM => TDM/mAGP/GMM (module M00887, partly present):
1) Very-long-chain acyl-CoA <=> Very-long-chain alpha-carboxyacyl-CoA. ATP + Very-long-chain acyl-CoA + HCO3- <=> ADP + Orthophosphate + Very-long-chain alpha-carboxyacyl-CoA (R13256, EC 6.4.1.-). Catalysed by acetyl-CoA/propionyl-CoA/long-chain acyl-CoA carboxylase, biotin carboxylase, biotin carboxyl carrier protein: BVC93_02395; long-chain acyl-CoA carboxylase carboxyl transferase subunit: BVC93_11095; propionyl-CoA/long-chain acyl-CoA carboxylase carboxyl transferase subunit: BVC93_02365; acyl-CoA carboxylase epsilon subunit: BVC93_02370.
2) New starting compound: Meromycolic acid <=> Meromycoloyl-[acp Pks13]. Reaction R13274.
3) Meromycoloyl-[acp Pks13] + Very-long-chain alpha-carboxyacyl-CoA + alpha,alpha-Trehalose <=> Trehalose mycolic-beta-ketoester. Meromycoloyl-[acp] + Very-long-chain alpha-carboxyacyl-CoA + alpha,alpha-Trehalose <=> Trehalose mycolic-beta-ketoester + CoA + CO2 + Acyl-carrier protein (R13275). Catalysed by polyketide synthase 13: BVC93_11100.
4) Trehalose mycolic-beta-ketoester <=> Trehalose monomycolate. Trehalose monomycolate + NADP+ <=> Trehalose mycolic-beta-ketoester + NADPH + H+ (R13276). Catalysed by mycolic acid reductase: BVC93_20300.
5) Trehalose monomycolate <=> Trehalose dimycolate. 2 Trehalose monomycolate <=> alpha,alpha-Trehalose + Trehalose dimycolate (R13277, EC 2.3.1.122). Catalysed by diacylglycerol O-acyltransferase / trehalose O-mycolyltransferase / mycolyltransferase Ag85: BVC93_11130, BVC93_14465, BVC93_14545, BVC93_22325, BVC93_22555.
6) From the product of step 4: Trehalose monomycolate <=> mAGP. Trehalose monomycolate + AGP <=> alpha,alpha-Trehalose + mAGP (R13278, EC 2.3.1.-). Catalysed by diacylglycerol O-acyltransferase / trehalose O-mycolyltransferase / mycolyltransferase Ag85: BVC93_11130, BVC93_14465, BVC93_14545, BVC93_22325, BVC93_22555.
7) From the product of step 4: Trehalose monomycolate + D-Glucose <=> Glucose monomycolate. Trehalose monomycolate + D-Glucose <=> alpha,alpha-Trehalose + Glucose monomycolate (R13280, EC 2.3.1.-). Catalysed by diacylglycerol O-acyltransferase / trehalose O-mycolyltransferase / mycolyltransferase Ag85: BVC93_11130, BVC93_14465, BVC93_14545, BVC93_22325, BVC93_22555.

Lysine biosynthesis, DAP aminotransferase pathway, aspartate => lysine (module M00527, partly present):
1) L-Aspartate <=> 4-Phospho-L-aspartate. Reaction R00480 (BVC93_10445), as in step 1 of module M00018.
2) 4-Phospho-L-aspartate <=> L-Aspartate 4-semialdehyde. Reaction R02291 (BVC93_10440), as in step 2 of module M00018.
3) L-Aspartate 4-semialdehyde <=> (2S,4S)-4-Hydroxy-2,3,4,5-tetrahydrodipicolinate. Reaction R10147.
4) (2S,4S)-4-Hydroxy-2,3,4,5-tetrahydrodipicolinate <=> 2,3,4,5-Tetrahydrodipicolinate. Reaction R04198 or R04199.
5) 2,3,4,5-Tetrahydrodipicolinate <=> LL-2,6-Diaminoheptanedioate. Reaction R07613.
6) LL-2,6-Diaminoheptanedioate <=> meso-2,6-Diaminoheptanedioate (R02735, EC 5.1.1.7). Catalysed by diaminopimelate epimerase: BVC93_29720.
7) meso-2,6-Diaminoheptanedioate <=> L-Lysine. meso-2,6-Diaminoheptanedioate <=> L-Lysine + CO2 (R00451, EC 4.1.1.20). Catalysed by diaminopimelate decarboxylase: BVC93_17185, BVC93_21475.

Assimilatory sulfate reduction, sulfate => H2S (module M00176, partly present):
1) Sulfate <=> Adenylyl sulfate. ATP + Sulfate <=> Diphosphate + Adenylyl sulfate (R00529, EC 2.7.7.4). Catalysed by bifunctional enzyme CysN/CysC: BVC93_15835, BVC93_19300; sulfate adenylyltransferase subunit 2: BVC93_15840, BVC93_19295.
2) Adenylyl sulfate <=> 3'-Phosphoadenylyl sulfate. ATP + Adenylyl sulfate <=> ADP + 3'-Phosphoadenylyl sulfate (R00509, EC 2.7.1.25). Catalysed by bifunctional enzyme CysN/CysC: BVC93_15835, BVC93_19300.
3) 3'-Phosphoadenylyl sulfate <=> Sulfite. Thioredoxin + 3'-Phosphoadenylyl sulfate <=> Thioredoxin disulfide + Sulfite + Adenosine 3',5'-bisphosphate (R02021, EC 1.8.4.8). Catalysed by phosphoadenosine phosphosulfate reductase: BVC93_21285.
4) Sulfite <=> Hydrogen sulfide. Hydrogen sulfide + 3 NADP+ + 3 H2O <=> Sulfite + 3 NADPH + 3 H+ (R00858, EC 1.8.1.2). Catalysed by sulfite reductase (NADPH) flavoprotein alpha-component: BVC93_10375, BVC93_23455.

Nicotinate degradation, nicotinate => fumarate (module M00622, partly present):
1) Nicotinate <=> 6-Hydroxynicotinate. Nicotinate + H2O + 2 Ferricytochrome <=> 6-Hydroxynicotinate + 2 Ferrocytochrome + 2 H+ (R09473, EC 1.17.2.1). Catalysed by nicotinate dehydrogenase subunit A: BVC93_07565.
2) 6-Hydroxynicotinate <=> 2,5-Dihydroxypyridine. Reaction R08764.
3) 2,5-Dihydroxypyridine <=> N-Formylmaleamic acid. 2,5-Dihydroxypyridine + Oxygen <=> N-Formylmaleamic acid (R09125, EC 1.13.11.9). Catalysed by 2,5-dihydroxypyridine 5,6-dioxygenase: BVC93_06675, BVC93_12850.
4) N-Formylmaleamic acid <=> Maleamate. N-Formylmaleamic acid + H2O <=> Maleamate + Formate (R09126, EC 3.5.1.106). Catalysed by N-formylmaleamate deformylase: BVC93_12845.
5) Maleamate <=> Maleic acid. Reaction R03540.
6) Maleic acid <=> Fumarate (R01087, EC 5.2.1.1). Catalysed by maleate isomerase: BVC93_07915, BVC93_10275, BVC93_12865, BVC93_26250.

Semi-phosphorylative Entner-Doudoroff pathway, gluconate => glycerate-3P (module M00308, partly present):
1) D-Gluconic acid <=> 2-Dehydro-3-deoxy-D-gluconate. Reaction R01538.
2) 2-Dehydro-3-deoxy-D-gluconate <=> 2-Dehydro-3-deoxy-6-phospho-D-gluconate. ATP + 2-Dehydro-3-deoxy-D-gluconate <=> ADP + 2-Dehydro-3-deoxy-6-phospho-D-gluconate (R01541, EC 2.7.1.45). Catalysed by 2-dehydro-3-deoxygluconokinase: BVC93_17045.
3) 2-Dehydro-3-deoxy-6-phospho-D-gluconate <=> D-Glyceraldehyde 3-phosphate + Pyruvate (R05605, EC 4.1.2.14). Catalysed by 2-dehydro-3-deoxyphosphogluconate aldolase / (4S)-4-hydroxy-2-oxoglutarate aldolase: BVC93_17040.
4) D-Glyceraldehyde 3-phosphate <=> 3-Phospho-D-glyceroyl phosphate. Reaction R01061 (BVC93_28520), as in step 6 of module M00001.
5) 3-Phospho-D-glyceroyl phosphate <=> 3-Phospho-D-glycerate. Reaction R01512 (BVC93_28515), as in step 7 of module M00001.

Molybdenum cofactor biosynthesis, GTP => molybdenum cofactor (module M00880, partly present):
1) GTP <=> (8S)-3',8-Cyclo-7,8-dihydroguanosine 5'-triphosphate. GTP + S-Adenosyl-L-methionine + Reduced acceptor <=> (8S)-3',8-Cyclo-7,8-dihydroguanosine 5'-triphosphate + 5'-Deoxyadenosine + L-Methionine + Acceptor (R09394, EC 4.1.99.22). Catalysed by GTP 3',8-cyclase: BVC93_07590, BVC93_27595.
2) (8S)-3',8-Cyclo-7,8-dihydroguanosine 5'-triphosphate <=> Precursor Z. (8S)-3',8-Cyclo-7,8-dihydroguanosine 5'-triphosphate + H2O <=> Precursor Z + Diphosphate (R11372, EC 4.6.1.17). Catalysed by cyclic pyranopterin monophosphate synthase: BVC93_07615.
3) Precursor Z <=> Molybdopterin. Precursor Z + 2 Thiocarboxy-[sulfur-carrier protein] <=> Molybdopterin + 2 Sulfur-carrier protein (R09395, EC 2.8.1.12). Catalysed by molybdopterin synthase catalytic subunit: BVC93_07605; MoaE-MoaD fusion protein: BVC93_27600.
4) Molybdopterin <=> Adenylated molybdopterin. Reaction R09726.
5) Adenylated molybdopterin <=> Molybdoenzyme molybdenum cofactor. Adenylated molybdopterin + Molybdate <=> Molybdoenzyme molybdenum cofactor + AMP + H2O (R09735, EC 2.10.1.1). Catalysed by molybdopterin molybdotransferase: BVC93_05955, BVC93_06365, BVC93_27620.

Betaine degradation, bacteria, betaine => pyruvate (module M00975, partly present):
1) Betaine <=> N,N-Dimethylglycine. Reaction R13016.
2) N,N-Dimethylglycine <=> Sarcosine. N,N-Dimethylglycine + Tetrahydrofolate + Oxygen <=> Sarcosine + 5,10-Methylenetetrahydrofolate + Hydrogen peroxide (R01564, EC 1.5.3.10). Catalysed by dimethylglycine oxidase: BVC93_13595.
3) Sarcosine <=> Glycine. Sarcosine + H2O + Oxygen <=> Glycine + Formaldehyde + Hydrogen peroxide (R00610, EC 1.5.3.1). Catalysed by sarcosine oxidase: BVC93_03375, BVC93_13590.
4) Glycine <=> L-Serine. 5,10-Methylenetetrahydrofolate + Glycine + H2O <=> Tetrahydrofolate + L-Serine (R00945, EC 2.1.2.1). Catalysed by glycine hydroxymethyltransferase: BVC93_17795.
5) L-Serine <=> Pyruvate. L-Serine <=> Pyruvate + Ammonia (R00220, EC 4.3.1.17, 4.3.1.19). Catalysed by L-serine dehydratase: BVC93_13575, BVC93_19080; threonine dehydratase: BVC93_10670, BVC93_14345, BVC93_28065.

C1-unit interconversion, prokaryotes (module M00140, partly present):
1) Tetrahydrofolate <=> 5,10-Methylenetetrahydrofolate. Reaction R00945 (BVC93_17795), as in step 4 of module M00975.
2) 5,10-Methylenetetrahydrofolate <=> 5,10-Methenyltetrahydrofolate. 5,10-Methylenetetrahydrofolate + NADP+ <=> 5,10-Methenyltetrahydrofolate + NADPH (R01220, EC 1.5.1.5). Catalysed by methylenetetrahydrofolate dehydrogenase (NADP+) / methenyltetrahydrofolate cyclohydrolase: BVC93_03075.
3) 5,10-Methenyltetrahydrofolate <=> 10-Formyltetrahydrofolate. 5,10-Methenyltetrahydrofolate + H2O <=> 10-Formyltetrahydrofolate + H+ (R01655, EC 3.5.4.9). Catalysed by methylenetetrahydrofolate dehydrogenase (NADP+) / methenyltetrahydrofolate cyclohydrolase: BVC93_03075.
4) 10-Formyltetrahydrofolate <=> Tetrahydrofolate. Reaction R00943.

Catechol ortho-cleavage, catechol => 3-oxoadipate (module M00568, partly present):
1) Catechol <=> cis,cis-Muconate. Catechol + Oxygen <=> cis,cis-Muconate (R00817, EC 1.13.11.1). Catalysed by catechol 1,2-dioxygenase: BVC93_00515, BVC93_12720.
2) cis,cis-Muconate <=> (S)-5-Oxo-2,5-dihydrofuran-2-acetate. Reaction R06989.
3) (S)-5-Oxo-2,5-dihydrofuran-2-acetate <=> 2-Oxo-2,3-dihydrofuran-5-acetate (R06990, EC 5.3.3.4). Catalysed by muconolactone D-isomerase: BVC93_00510.
4) 2-Oxo-2,3-dihydrofuran-5-acetate <=> 3-Oxoadipate. 2-Oxo-2,3-dihydrofuran-5-acetate + H2O <=> 3-Oxoadipate (R02991, EC 3.1.1.24). Catalysed by 3-oxoadipate enol-lactonase: BVC93_00535.

GABA biosynthesis, eukaryotes, putrescine => GABA (module M00135, partly present):
1) Putrescine <=> N-Acetylputrescine. Reaction R01156.
2) N-Acetylputrescine <=> N4-Acetylaminobutanal. N-Acetylputrescine + H2O + Oxygen <=> N4-Acetylaminobutanal + Ammonia + Hydrogen peroxide (R04025, EC 1.4.3.4). Catalysed by monoamine oxidase: BVC93_01395, BVC93_08970, BVC93_10605.
3) N4-Acetylaminobutanal <=> 4-Acetamidobutanoate. N4-Acetylaminobutanal + NAD+ + H2O <=> 4-Acetamidobutanoate + NADH + H+ (R05050, EC 1.2.1.3). Catalysed by aldehyde dehydrogenase (NAD+): BVC93_08555, BVC93_12425, BVC93_15395, BVC93_26445, BVC93_32340.
4) 4-Acetamidobutanoate <=> 4-Aminobutanoate. Reaction R01987.

Assimilatory nitrate reduction, nitrate => ammonia (module M00531, partly present):
1) Nitrate <=> Nitrite. Reaction R00791 or R00794 or R00796 or R00798.
2) Nitrite <=> Ammonia. Ammonia + 3 NAD+ + 2 H2O <=> Nitrite + 3 NADH + 3 H+ (R00787, EC 1.7.1.15, 1.7.1.4). Catalysed by nitrite reductase (NADH) large subunit: BVC93_15535; nitrite reductase (NADH) small subunit: BVC93_15540; nitrite reductase [NAD(P)H] small subunit: BVC93_12935, BVC93_23435; nitrite reductase [NAD(P)H] large subunit: BVC93_23440. Alternatively: Ammonia + 3 NADP+ + 2 H2O <=> Nitrite + 3 NADPH + 3 H+ (R00789, EC 1.7.1.4). Catalysed by nitrite reductase [NAD(P)H] small subunit: BVC93_12935, BVC93_23435; nitrite reductase [NAD(P)H] large subunit: BVC93_23440.

Guanine ribonucleotide degradation, GMP => Urate (module M00959, partly present):
1) GMP <=> Guanosine. GMP + H2O <=> Guanosine + Orthophosphate (R01227, EC 3.1.3.5). Catalysed by 5'-nucleotidase: BVC93_14995; 5'/3'-nucleotidase: BVC93_24775.
2) Guanosine <=> Guanine. Guanosine + Orthophosphate <=> Guanine + alpha-D-Ribose 1-phosphate (R02147, EC 2.4.2.1). Catalysed by purine-nucleoside phosphorylase: BVC93_02855.
3) Guanine <=> Xanthine. Reaction R01676.
4) Xanthine <=> Urate. Reaction R02103 or R02107.

Further reactions:
3-Hydroxypropionyl-CoA <=> Propenoyl-CoA. 3-Hydroxypropionyl-CoA <=> Propenoyl-CoA + H2O (R03045, EC 4.2.1.17). Catalysed by enoyl-CoA hydratase: BVC93_00350, BVC93_17685, BVC93_20375, BVC93_28330, BVC93_32300; 3-hydroxyacyl-CoA dehydrogenase / enoyl-CoA hydratase / 3-hydroxybutyryl-CoA epimerase: BVC93_07700.
Propenoyl-CoA <=> Propanoyl-CoA. Propanoyl-CoA + NADP+ <=> Propenoyl-CoA + NADPH + H+ (R00919, EC 1.3.1.-). Catalysed by acrylyl-CoA reductase (NADPH): BVC93_01230, BVC93_32355.
2-Methylfumaryl-CoA <=> 3-Methylfumaryl-CoA (R09283, EC 5.4.1.3). Catalysed by 2-methylfumaryl-CoA isomerase: BVC93_14595.
3-Methylfumaryl-CoA <=> (3S)-Citramalyl-CoA. 3-Methylfumaryl-CoA + H2O <=> (3S)-Citramalyl-CoA (R09282, EC 4.2.1.153). Catalysed by 3-methylfumaryl-CoA hydratase: BVC93_14690.
Succinate semialdehyde <=> 4-Hydroxybutanoic acid. 4-Hydroxybutanoic acid + NADP+ <=> Succinate semialdehyde + H+ + NADPH (R09281, EC 1.1.1.-). Catalysed by succinate semialdehyde reductase (NADPH): BVC93_20560.
2-Hydroxymuconate <=> gamma-Oxalocrotonate (R03966, EC 5.3.2.6). Catalysed by 4-oxalocrotonate tautomerase: BVC93_14945.
2-Hydroxy-5-methyl-cis,cis-muconate <=> 2-Oxo-5-methyl-cis-muconate (R05389, EC 5.3.2.6). Catalysed by 4-oxalocrotonate tautomerase: BVC93_14945.
OPC8-CoA <=> trans-2-Enoyl-OPC8-CoA. OPC8-CoA + FAD <=> trans-2-Enoyl-OPC8-CoA + FADH2 (R07888, EC 1.3.3.6). Catalysed by acyl-CoA oxidase: BVC93_21610.
3-Oxo-OPC8-CoA <=> OPC6-CoA. OPC6-CoA + Acetyl-CoA <=> CoA + 3-Oxo-OPC8-CoA (R07891, EC 2.3.1.16). Catalysed by acetyl-CoA acyltransferase: BVC93_09130, BVC93_09195, BVC93_17625, BVC93_18085, BVC93_28945.
OPC6-CoA <=> trans-2-Enoyl-OPC6-CoA. OPC6-CoA + FAD <=> trans-2-Enoyl-OPC6-CoA + FADH2 (R07892, EC 1.3.3.6). Catalysed by acyl-CoA oxidase: BVC93_21610.
3-Oxo-OPC6-CoA <=> OPC4-CoA. OPC4-CoA + Acetyl-CoA <=> CoA + 3-Oxo-OPC6-CoA (R07895, EC 2.3.1.16). Catalysed by acetyl-CoA acyltransferase: BVC93_09130, BVC93_09195, BVC93_17625, BVC93_18085, BVC93_28945.
OPC4-CoA <=> trans-2-Enoyl-OPC4-CoA. OPC4-CoA + FAD <=> trans-2-Enoyl-OPC4-CoA + FADH2 (R07896, EC 1.3.3.6). Catalysed by acyl-CoA oxidase: BVC93_21610.
3-Oxo-OPC4-CoA <=> (+)-7-Isojasmonic acid CoA. (+)-7-Isojasmonic acid CoA + Acetyl-CoA <=> CoA + 3-Oxo-OPC4-CoA (R07899, EC 2.3.1.16). Catalysed by acetyl-CoA acyltransferase: BVC93_09130, BVC93_09195, BVC93_17625, BVC93_18085, BVC93_28945.
(2S)-Ethylmalonyl-CoA <=> (2R)-Ethylmalonyl-CoA (R09979, EC 5.1.99.1). Catalysed by methylmalonyl-CoA/ethylmalonyl-CoA epimerase: BVC93_19725.
2-Oxoglutarate <=> L-Glutamate. L-Glutamate + NADP+ + H2O <=> 2-Oxoglutarate + Ammonia + NADPH + H+ (R00248, EC 1.4.1.13, 1.4.1.3). Catalysed by glutamate dehydrogenase (NAD(P)+): BVC93_32345; glutamate synthase (NADPH) large chain: BVC93_11375; glutamate synthase (NADPH) small chain: gltD (BVC93_11370), gltD (BVC93_27870).
Cobalt-sirohydrochlorin <=> Cobalt-factor III. Cobalt-sirohydrochlorin + S-Adenosyl-L-methionine <=> Cobalt-factor III + S-Adenosyl-L-homocysteine (R05808, EC 2.1.1.151). Catalysed by precorrin-2 C20-methyltransferase / precorrin-3B C17-methyltransferase: BVC93_02610.
Cobalt-precorrin 4 <=> Cobalt-precorrin 5A. Cobalt-precorrin 4 + S-Adenosyl-L-methionine <=> Cobalt-precorrin 5A + S-Adenosyl-L-homocysteine (R05810, EC 2.1.1.271). Catalysed by precorrin-4/cobalt-precorrin-4 C11-methyltransferase: BVC93_02615.
Cobalt-precorrin 6 <=> Cobalt-dihydro-precorrin 6. Cobalt-precorrin 6 + NADH + H+ <=> Cobalt-dihydro-precorrin 6 + NAD+ (R05812, EC 1.3.1.106). Catalysed by precorrin-6A/cobalt-precorrin-6A reductase: BVC93_02745.
Cobalt-dihydro-precorrin 6 <=> Cobalt-precorrin 7. Cobalt-dihydro-precorrin 6 + S-Adenosyl-L-methionine <=> Cobalt-precorrin 7 + S-Adenosyl-L-homocysteine + CO2 (R07774, EC 2.1.1.196). Catalysed by precorrin-6B C5,15-methyltransferase / cobalt-precorrin-6B C5,C15-methyltransferase: BVC93_02710.
Cobalt-precorrin 7 <=> Cobalt-precorrin 8. Cobalt-precorrin 7 + S-Adenosyl-L-methionine <=> Cobalt-precorrin 8 + S-Adenosyl-L-homocysteine (R07775, EC 2.1.1.289). Catalysed by precorrin-6B C5,15-methyltransferase / cobalt-precorrin-6B C5,C15-methyltransferase: BVC93_02710.
Cobalt-precorrin 8 <=> Cobyrinate (R05814, EC 5.4.99.60). Catalysed by precorrin-8X/cobalt-precorrin-8 methylmutase: cobH.
Cobyrinate <=> Cob(II)yrinate a,c diamide. Cobyrinate + 2 L-Glutamine + 2 ATP + 2 H2O <=> Cob(II)yrinate a,c diamide + 2 L-Glutamate + 2 ADP + 2 Orthophosphate (R05815, EC 6.3.5.11). Catalysed by cobyrinic acid a,c-diamide synthase: BVC93_02725, BVC93_30075.
5-Phosphoribosylamine <=> 5'-Phosphoribosylglycinamide. ATP + 5-Phosphoribosylamine + Glycine <=> ADP + Orthophosphate + 5'-Phosphoribosylglycinamide (R04144, EC 6.3.4.13). Catalysed by phosphoribosylamine---glycine ligase: BVC93_08535.
5'-Phosphoribosylglycinamide <=> 5'-Phosphoribosyl-N-formylglycinamide. Formate + ATP + 5'-Phosphoribosylglycinamide <=> ADP + Orthophosphate + 5'-Phosphoribosyl-N-formylglycinamide (R06974, EC 6.3.1.21). Catalysed by phosphoribosylglycinamide formyltransferase 2: BVC93_16820.
5'-Phosphoribosyl-N-formylglycinamide <=> 2-(Formamido)-N1-(5'-phosphoribosyl)acetamidine. ATP + 5'-Phosphoribosyl-N-formylglycinamide + L-Glutamine + H2O <=> ADP + Orthophosphate + 2-(Formamido)-N1-(5'-phosphoribosyl)acetamidine + L-Glutamate (R04463, EC 6.3.5.3). Catalysed by phosphoribosylformylglycinamidine synthase subunit PurS: BVC93_08340; phosphoribosylformylglycinamidine synthase subunit PurQ / glutaminase: BVC93_08335.
Pyruvate <=> (S)-2-Acetolactate. (S)-2-Acetolactate + CO2 <=> 2 Pyruvate (R00226, EC 2.2.1.6). Catalysed by acetolactate synthase I/II/III large subunit: BVC93_19865.
5-Aminopentanoate <=> 5-Oxopentanoate. 5-Aminopentanoate + 2-Oxoglutarate <=> 5-Oxopentanoate + L-Glutamate (R02274, EC 2.6.1.48). Catalysed by 4-aminobutyrate aminotransferase / (S)-3-amino-2-methylpropionate transaminase / 5-aminovalerate transaminase: BVC93_08595, BVC93_29175.
5-Oxopentanoate <=> Glutarate. 5-Oxopentanoate + NAD+ + H2O <=> Glutarate + NADH + H+ (R02401, EC 1.2.1.20). Catalysed by succinate-semialdehyde dehydrogenase / glutarate-semialdehyde dehydrogenase: BVC93_06620, BVC93_07835, BVC93_10665, BVC93_24720.
5-Phospho-alpha-D-ribose 1-diphosphate <=> 1-(5-Phospho-D-ribosyl)-ATP. 1-(5-Phospho-D-ribosyl)-ATP + Diphosphate <=> ATP + 5-Phospho-alpha-D-ribose 1-diphosphate (R01071, EC 2.4.2.17). Catalysed by ATP phosphoribosyltransferase: BVC93_23810.
1-(5-Phospho-D-ribosyl)-ATP <=> Phosphoribosyl-AMP. 1-(5-Phospho-D-ribosyl)-ATP + H2O <=> Phosphoribosyl-AMP + Diphosphate (R04035, EC 3.6.1.31). Catalysed by phosphoribosyl-ATP pyrophosphohydrolase: BVC93_23805.
3-(Imidazol-4-yl)-2-oxopropyl phosphate <=> L-Histidinol phosphate. L-Histidinol phosphate + 2-Oxoglutarate <=> 3-(Imidazol-4-yl)-2-oxopropyl phosphate + L-Glutamate (R03243, EC 2.6.1.9). Catalysed by histidinol-phosphate aminotransferase: BVC93_10885, BVC93_27960.
L-Histidinol phosphate <=> L-Histidinol. L-Histidinol phosphate + H2O <=> L-Histidinol + Orthophosphate (R03013, EC 3.1.3.15). Catalysed by histidinol-phosphatase (PHP family): BVC93_13710.
D-Glycerate <=> 2-Phospho-D-glycerate. D-Glycerate + ATP <=> 2-Phospho-D-glycerate + ADP (R08572, EC 2.7.1.165). Catalysed by glycerate 2-kinase: BVC93_23080, BVC93_32610.
D-Ribulose 1,5-bisphosphate <=> 2-Phosphoglycolate + 3-Phospho-D-glycerate. D-Ribulose 1,5-bisphosphate + Oxygen <=> 3-Phospho-D-glycerate + 2-Phosphoglycolate (R03140, EC 4.1.1.39). Catalysed by ribulose-bisphosphate carboxylase large chain: rbcL.
Glycolate + Oxygen <=> Glyoxylate + Hydrogen peroxide (R00475, EC 1.1.3.15). Catalysed by glycolate dehydrogenase FAD-linked subunit: BVC93_01660; glycolate dehydrogenase FAD-binding subunit: BVC93_32595.
3-Ketoglutaryl-[acp] methyl ester <=> 3-Hydroxyglutaryl-[acp] methyl ester. 3-Ketoglutaryl-[acp] methyl ester + NADPH + H+ <=> 3-Hydroxyglutaryl-[acp] methyl ester + NADP+ (R10116, EC 1.1.1.100). Catalysed by 3-oxoacyl-[acyl-carrier protein] reductase: BVC93_02565, BVC93_08460, BVC93_08490, BVC93_09710, BVC93_13120, BVC93_21200.
3-Ketopimeloyl-[acp] methyl ester <=> 3-Hydroxypimeloyl-[acp] methyl ester. 3-Ketopimeloyl-[acp] methyl ester + NADPH + H+ <=> 3-Hydroxypimeloyl-[acp] methyl ester + NADP+ (R10120, EC 1.1.1.100). Catalysed by 3-oxoacyl-[acyl-carrier protein] reductase: BVC93_02565, BVC93_08460, BVC93_08490, BVC93_09710, BVC93_13120, BVC93_21200.
D-Ribulose 1-phosphate <=> Glycerone phosphate. D-Ribulose 1-phosphate <=> Glycerone phosphate + Glycolaldehyde (R12696, EC 4.1.2.17). Catalysed by L-fuculose-phosphate aldolase: BVC93_28125.
GTP <=> 2,5-Diamino-6-(5-phospho-D-ribosylamino)pyrimidin-4(3H)-one. GTP + 4 H2O <=> Formate + 2,5-Diamino-6-(5-phospho-D-ribosylamino)pyrimidin-4(3H)-one + 2 Orthophosphate (R00425, EC 3.5.4.25). Catalysed by 3,4-dihydroxy 2-butanone 4-phosphate synthase / GTP cyclohydrolase II: BVC93_28560.
D-Ribulose 5-phosphate <=> L-3,4-Dihydroxybutan-2-one 4-phosphate. D-Ribulose 5-phosphate <=> L-3,4-Dihydroxybutan-2-one 4-phosphate + Formate (R07281, EC 4.1.99.12). Catalysed by 3,4-dihydroxy 2-butanone 4-phosphate synthase / GTP cyclohydrolase II: BVC93_28560.
1-Deoxy-D-xylulose 5-phosphate + Iminoglycine + Thiocarboxy-[sulfur-carrier protein] <=> 2-[(2R,5Z)-2-Carboxy-4-methylthiazol-5(2H)-ylidene]ethyl phosphate. 1-Deoxy-D-xylulose 5-phosphate + Iminoglycine + Thiocarboxy-[sulfur-carrier protein] <=> 2-[(2R,5Z)-2-Carboxy-4-methylthiazol-5(2H)-ylidene]ethyl phosphate + Sulfur-carrier protein + 2 H2O (R10247, EC 2.8.1.10). Catalysed by thiazole synthase: thiG (BVC93_16945).
2-Methoxy-6-all-trans-polyprenyl-1,4-benzoquinol <=> 5-Methoxy-2-methyl-3-(all-trans-polyprenyl)benzene-1,4-diol. S-Adenosyl-L-methionine + 2-Methoxy-6-all-trans-polyprenyl-1,4-benzoquinol <=> S-Adenosyl-L-homocysteine + 5-Methoxy-2-methyl-3-(all-trans-polyprenyl)benzene-1,4-diol (R09737, EC 2.1.1.201). Catalysed by demethylmenaquinone methyltransferase / 2-methoxy-6-polyprenyl-1,4-benzoquinol methylase: BVC93_05145.
UDP-glucose <=> UDP-glucuronate. UDP-glucose + H2O + 2 NAD+ <=> UDP-glucuronate + 2 NADH + 2 H+ (R00286, EC 1.1.1.22). Catalysed by UDPglucose 6-dehydrogenase: BVC93_04695, BVC93_16095.
Xylitol <=> D-Xylulose. Xylitol + NAD+ <=> D-Xylulose + NADH + H+ (R01896, EC 1.1.1.14). Catalysed by L-iditol 2-dehydrogenase: BVC93_08050, BVC93_13990, BVC93_28140.
p-Tolualdehyde <=> Toluate. p-Tolualdehyde + NADP+ + H2O <=> Toluate + NADPH + H+ (R05289, EC 1.2.1.28). Catalysed by benzaldehyde dehydrogenase (NAD): BVC93_08470.
2-Methylbenzaldehyde <=> o-Toluate. 2-Methylbenzaldehyde + NADP+ + H2O <=> o-Toluate + NADPH + H+ (R05663, EC 1.2.1.28). Catalysed by benzaldehyde dehydrogenase (NAD): BVC93_08470.
3-Methylbenzaldehyde <=> m-Methylbenzoate. 3-Methylbenzaldehyde + NADP+ + H2O <=> m-Methylbenzoate + NADPH + H+ (R05664, EC 1.2.1.28). Catalysed by benzaldehyde dehydrogenase (NAD): BVC93_08470.
2-(1,2-Epoxy-1,2-dihydrophenyl)acetyl-CoA <=> 2-Oxepin-2(3H)-ylideneacetyl-CoA (R09837, EC 5.3.3.18). Catalysed by 2-(1,2-epoxy-1,2-dihydrophenyl)acetyl-CoA isomerase: BVC93_22940.
3-Oxo-5,6-dehydrosuberyl-CoA <=> 5-Carboxy-2-pentenoyl-CoA. 3-Oxo-5,6-dehydrosuberyl-CoA + CoA <=> 5-Carboxy-2-pentenoyl-CoA + Acetyl-CoA (R09839, EC 2.3.1.223). Catalysed by 2-(1,2-epoxy-1,2-dihydrophenyl)acetyl-CoA isomerase: BVC93_22940.
5-Carboxy-2-pentenoyl-CoA <=> (3S)-3-Hydroxyadipyl-CoA. 5-Carboxy-2-pentenoyl-CoA + H2O <=> (3S)-3-Hydroxyadipyl-CoA (R06942, EC 4.2.1.17). Catalysed by enoyl-CoA hydratase: BVC93_00350, BVC93_17685, BVC93_20375, BVC93_28330, BVC93_32300; 3-hydroxyacyl-CoA dehydrogenase / enoyl-CoA hydratase / 3-hydroxybutyryl-CoA epimerase: BVC93_07700.
(3S)-3-Hydroxyadipyl-CoA <=> 3-Oxoadipyl-CoA. (3S)-3-Hydroxyadipyl-CoA + NAD+ <=> 3-Oxoadipyl-CoA + NADH + H+ (R06941, EC 1.1.1.157, 1.1.1.35). Catalysed by 3-hydroxybutyryl-CoA dehydrogenase: BVC93_05780; 3-hydroxyacyl-CoA dehydrogenase / enoyl-CoA hydratase / 3-hydroxybutyryl-CoA epimerase: BVC93_07700.
3-Oxoadipyl-CoA <=> Succinyl-CoA. Succinyl-CoA + Acetyl-CoA <=> CoA + 3-Oxoadipyl-CoA (R00829, EC 2.3.1.16). Catalysed by acetyl-CoA acyltransferase: BVC93_09130, BVC93_09195, BVC93_17625, BVC93_18085, BVC93_28945.
L-Galactose <=> L-Galactono-1,4-lactone. L-Galactose + NAD+ <=> L-Galactono-1,4-lactone + NADH + H+ (R07675, EC 1.1.1.122). Catalysed by D-threo-aldose 1-dehydrogenase: BVC93_32525.
Oxaloacetate <=> L-Aspartate. L-Aspartate + 2-Oxoglutarate <=> Oxaloacetate + L-Glutamate (R00355, EC 2.6.1.1). Catalysed by aspartate aminotransferase: BVC93_09340.
Pyruvate <=> L-Alanine. L-Alanine + 2-Oxoglutarate <=> Pyruvate + L-Glutamate (R00258, EC 2.6.1.2). Catalysed by alanine-synthesizing transaminase: BVC93_16125.
5,10-Methylenetetrahydromethanopterin <=> 5-Methyl-5,6,7,8-tetrahydromethanopterin. 5,10-Methylenetetrahydromethanopterin + Reduced coenzyme F420 <=> 5-Methyl-5,6,7,8-tetrahydromethanopterin + Coenzyme F420 (R04464, EC 1.5.98.2). Catalysed by 5,10-methylenetetrahydromethanopterin reductase: BVC93_04905, BVC93_07250.
(6Z,9Z,12Z,15Z,18Z,21Z)-Tetracosahexaenoyl-CoA => (2E,6Z,9Z,12Z,15Z,18Z,21Z)-Tetracosaheptaenoyl-CoA. (6Z,9Z,12Z,15Z,18Z,21Z)-Tetracosahexaenoyl-CoA + Oxygen <=> (2E,6Z,9Z,12Z,15Z,18Z,21Z)-Tetracosaheptaenoyl-CoA + Hydrogen peroxide (R07934, EC 1.3.3.6). Catalysed by acyl-CoA oxidase: BVC93_21610.
(6Z,9Z,12Z,15Z,18Z)-Tetracosapentaenoyl-CoA => (2E,6Z,9Z,12Z,15Z,18Z)-Tetracosahexaenoyl-CoA. (6Z,9Z,12Z,15Z,18Z)-Tetracosapentaenoyl-CoA + Oxygen <=> (2E,6Z,9Z,12Z,15Z,18Z)-Tetracosahexaenoyl-CoA + Hydrogen peroxide (R07950, EC 1.3.3.6). Catalysed by acyl-CoA oxidase: BVC93_21610.
Indoleglycerol phosphate <=> Indole. Indoleglycerol phosphate <=> Indole + D-Glyceraldehyde 3-phosphate (R02340, EC 4.2.1.20). Catalysed by tryptophan synthase alpha chain: BVC93_27900; tryptophan synthase beta chain: BVC93_27905; tryptophan synthase beta chain: BVC93_21050.
Acetate <=> Acetyl-CoA. ATP + Acetate + CoA <=> AMP + Diphosphate + Acetyl-CoA (R00235, EC 6.2.1.1). Catalysed by acetyl-CoA synthetase: BVC93_07355, BVC93_09880.
